A KEGG organism pathway
Organism: Pseudomonas sp. ML2-2023-3 (Prokaryotes > Bacteria > other Gammaproteobacteria > Pseudomonas)
Projected from a reference pathway through KEGG orthologs, so not all of it need apply to this organism.
Only part of this genome's gene assignments is listed here.

Genes:
gbpA (V6P94_01355): N-acetylglucosamine-binding protein A [K21712]

Name of this pathway: Vibrio cholerae infection - Pseudomonas sp. ML2-2023-3
KEGG pathway psml05110
Class: Human Diseases > Infectious disease: bacterial

Cholera toxin (CTX) is one of the main virulence factors of Vibrio cholerae. Once secreted, CTX B-chain (CTXB) binds to ganglioside GM1 on the surface of the host's cells. After binding takes place, the entire CTX complex is carried from plasma membrane (PM) to endoplasmic reticulum (ER). In the ER, the A-chain (CTXA) is recognized by protein disulfide isomerase (PDI), unfolded, and delivered to the membrane where the membrane-associated ER-oxidase, Ero1, oxidizes PDI to release the CTXA into the protein-conducting channel, Sec61. CTXA is then retro-translocated to the cytosol and induces water and electrolyte secretion by increasing cAMP levels via adenylate cyclase (AC) to exert toxicity. Other than CTX, Vibrio cholerae generates several toxins that are perilous to eukaryotic cells. Zonula occludens toxin (ZOT) causes tight junction disruption through protein kinase C-dependent actin polymerization. RTX toxin (RtxA) causes actin depolymerization by covalently cross-linking actin monomers into dimers, trimers, and higher multimers. Vibrio cholerae cytolysin (VCC) is an important pore-forming toxin. The assembly of VCC anion channels in cells cause vacuolization and lysis.
